Limonene and pinene degradation in Paracoccus denitrificans
Subsystem of Paracoccus_MinimalMedia_sMMO (Riemer1818/cattlelyst_models_2021), a genome-scale metabolic model of Paracoccus denitrificans. It holds 3 reactions and 2 genes.
The model file names no subsystems; reactions are grouped by the subsystem or pathway that their identifiers have in BiGG, VMH, KEGG or MetaCyc, so a group may be only a fragment of its pathway.

1. trans-2-Methyl-5-isopropylhexa-2,5-dienal dehydrogenase (rxn04271_c0), EC 1.2.1.-
   H2O + NAD + trans-2-Methyl-5-isopropylhexa-2,5-dienal <-> NADH + 2 H+ + trans-2-Methyl-5-isopropylhexa-2,5-dienoic acid  (cytosol_0)
   Genes: fig|266.10.peg.2539

2. cis-2-Methyl-5-isopropylhexa-2,5-dienal dehydrogenase (rxn04270_c0), EC 1.2.1.-
   H2O + NAD + cis-2-Methyl-5-isopropylhexa-2,5-dienal <-> NADH + 2 H+ + cis-2-Methyl-5-isopropylhexa-2,5-dienoic acid  (cytosol_0)
   Genes: fig|266.10.peg.2539

3. 3-Isopropylbut-3-enoyl-CoA thioesterase (rxn04278_c0), EC 3.1.2.-
   H2O + 3-Isopropylbut-3-enoyl-CoA <-> CoA + 2 H+ + 3-Isopropylbut-3-enoic acid  (cytosol_0)
   Genes: fig|266.10.peg.2615

Genes: fig|266.10.peg.2539, fig|266.10.peg.2615